A KEGG organism pathway
Organism: Rhodovulum sp. HP10 (Prokaryotes > Bacteria > Alphaproteobacteria > Rhodovulum)
Genes are placed on KEGG's reference pathway by orthology. The organism may not use every step.

Reaction sequence 1
(1) Pyruvate + Thiamin diphosphate => 2-(alpha-Hydroxyethyl)thiamine diphosphate. Pyruvate + Thiamin diphosphate <=> 2-(alpha-Hydroxyethyl)thiamine diphosphate + CO2 (R00014, EC 1.2.4.1). Catalysed by pyruvate dehydrogenase E1 component subunit alpha: pdhA (ACK8CO_17080); pyruvate dehydrogenase E1 component subunit beta: ACK8CO_17075.
(2) 2-(alpha-Hydroxyethyl)thiamine diphosphate + Enzyme N6-(lipoyl)lysine <=> [Dihydrolipoyllysine-residue acetyltransferase] S-acetyldihydrolipoyllysine + Thiamin diphosphate (R03270, EC 1.2.4.1). Catalysed by pyruvate dehydrogenase E1 component subunit alpha: pdhA; pyruvate dehydrogenase E1 component subunit beta: ACK8CO_17075.
(3) [Dihydrolipoyllysine-residue acetyltransferase] S-acetyldihydrolipoyllysine => Acetyl-CoA + Enzyme N6-(dihydrolipoyl)lysine. Acetyl-CoA + Enzyme N6-(dihydrolipoyl)lysine <=> CoA + [Dihydrolipoyllysine-residue acetyltransferase] S-acetyldihydrolipoyllysine (R02569, EC 2.3.1.12). Catalysed by pyruvate dehydrogenase E2 component (dihydrolipoyllysine-residue acetyltransferase): ACK8CO_11180, ACK8CO_17070.
  Alternative to steps 1-3: Pyruvate => Acetyl-CoA. Pyruvate + CoA + NAD+ <=> Acetyl-CoA + CO2 + NADH + H+ (R00209, EC 1.2.1.104). Catalysed by pyruvate dehydrogenase E1 component subunit alpha: pdhA; pyruvate dehydrogenase E1 component subunit beta: ACK8CO_17075; dihydrolipoyl dehydrogenase: lpdA (ACK8CO_13980), lpdA (ACK8CO_18610); pyruvate dehydrogenase E2 component (dihydrolipoyllysine-residue acetyltransferase): ACK8CO_11180, ACK8CO_17070.
(4) Enzyme N6-(dihydrolipoyl)lysine <=> Enzyme N6-(lipoyl)lysine. Enzyme N6-(dihydrolipoyl)lysine + NAD+ <=> Enzyme N6-(lipoyl)lysine + NADH + H+ (R07618, EC 1.8.1.4). Catalysed by dihydrolipoyl dehydrogenase: lpdA.

Reaction sequence 2
(1) Octanoyl-[acp] => [Lipoyl-carrier protein E2]-N6-octanoyl-L-lysine. Octanoyl-[acp] + Lipoyl-carrier protein E2 <=> [Lipoyl-carrier protein E2]-N6-octanoyl-L-lysine + Acyl-carrier protein (R12427, EC 2.3.1.181). Catalysed by lipoyl(octanoyl) transferase: lipB (ACK8CO_17955).
(2) [Lipoyl-carrier protein E2]-N6-octanoyl-L-lysine => Enzyme N6-(dihydrolipoyl)lysine. [Lipoyl-carrier protein E2]-N6-octanoyl-L-lysine + [Fe-S] cluster scaffold protein carrying a [4Fe-4S]2+ cluster + 2 S-Adenosyl-L-methionine + 2 Reduced [2Fe-2S] ferredoxin + 8 H+ <=> Enzyme N6-(dihydrolipoyl)lysine + [Fe-S] cluster scaffold protein + 2 Hydrogen sulfide + 4 Fe2+ + 2 L-Methionine + 2 5'-Deoxyadenosine + 2 Oxidized [2Fe-2S] ferredoxin (R12423, EC 2.8.1.8). Catalysed by lipoyl synthase: lipA (ACK8CO_16825).
(3) From the substrate of step 1: Octanoyl-[acp] => [Glycine cleavage system H]-N6-octanoyl-L-lysine. Octanoyl-[acp] + Glycine cleavage system H <=> [Glycine cleavage system H]-N6-octanoyl-L-lysine + Acyl-carrier protein (R12428, EC 2.3.1.181). Catalysed by lipoyl(octanoyl) transferase: lipB.
(4) [Glycine cleavage system H]-N6-octanoyl-L-lysine => Dihydrolipoylprotein. [Glycine cleavage system H]-N6-octanoyl-L-lysine + [Fe-S] cluster scaffold protein carrying a [4Fe-4S]2+ cluster + 2 S-Adenosyl-L-methionine + 2 Reduced [2Fe-2S] ferredoxin + 8 H+ <=> Dihydrolipoylprotein + [Fe-S] cluster scaffold protein + 2 Hydrogen sulfide + 4 Fe2+ + 2 L-Methionine + 2 5'-Deoxyadenosine + 2 Oxidized [2Fe-2S] ferredoxin (R12424, EC 2.8.1.8). Catalysed by lipoyl synthase: lipA.

Reaction sequence 3
(1) Glycine + Lipoylprotein <=> [Protein]-S8-aminomethyldihydrolipoyllysine + CO2 (R03425, EC 1.4.4.2). Catalysed by glycine cleavage system P protein (glycine dehydrogenase): gcvP (ACK8CO_15590).
(2) [Protein]-S8-aminomethyldihydrolipoyllysine + Tetrahydrofolate <=> Dihydrolipoylprotein + 5,10-Methylenetetrahydrofolate + Ammonia (R04125, EC 2.1.2.10). Catalysed by glycine cleavage system T protein (aminomethyltransferase): gcvT (ACK8CO_15580).
(3) Dihydrolipoylprotein <=> Lipoylprotein. Dihydrolipoylprotein + NAD+ <=> Lipoylprotein + NADH + H+ (R03815, EC 1.8.1.4). Catalysed by dihydrolipoyl dehydrogenase: lpdA.
(4) From the substrate of step 2: Glycine + Tetrahydrofolate => Ammonia + 5,10-Methylenetetrahydrofolate. Glycine + Tetrahydrofolate + NAD+ <=> 5,10-Methylenetetrahydrofolate + Ammonia + CO2 + NADH + H+ (R01221, EC 1.4.1.27). Catalysed by glycine cleavage system P protein (glycine dehydrogenase): gcvP; dihydrolipoyl dehydrogenase: lpdA; glycine cleavage system T protein (aminomethyltransferase): gcvT; glycine cleavage system H protein: gcvH (ACK8CO_15585).

Further reactions
  2-Oxoglutarate + Thiamin diphosphate => 3-Carboxy-1-hydroxypropyl-ThPP. 2-Oxoglutarate + Thiamin diphosphate <=> 3-Carboxy-1-hydroxypropyl-ThPP + CO2 (R00621, EC 1.2.4.2). Catalysed by 2-oxoglutarate dehydrogenase E1 component: ACK8CO_14005.
  3-Carboxy-1-hydroxypropyl-ThPP + Enzyme N6-(lipoyl)lysine <=> [Dihydrolipoyllysine-residue succinyltransferase] S-succinyldihydrolipoyllysine + Thiamin diphosphate (R03316, EC 1.2.4.2). Catalysed by 2-oxoglutarate dehydrogenase E1 component: ACK8CO_14005.
  Links Thiamin diphosphate + 3-Methyl-2-oxobutanoic acid and 2-Methyl-1-hydroxypropyl-ThPP. 3-Methyl-2-oxobutanoic acid + Thiamin diphosphate <=> 2-Methyl-1-hydroxypropyl-ThPP + CO2 (R07599, EC 1.2.4.4). Catalysed by 2-oxoisovalerate dehydrogenase E1 component: ACK8CO_11175.
  Links 2-Methyl-1-hydroxypropyl-ThPP + Enzyme N6-(lipoyl)lysine and Thiamin diphosphate + [Dihydrolipoyllysine-residue (2-methylpropanoyl)transferase] S-(2-methylpropanoyl)dihydrolipoyllysine. 2-Methyl-1-hydroxypropyl-ThPP + Enzyme N6-(lipoyl)lysine <=> [Dihydrolipoyllysine-residue (2-methylpropanoyl)transferase] S-(2-methylpropanoyl)dihydrolipoyllysine + Thiamin diphosphate (R07600, EC 1.2.4.4). Catalysed by 2-oxoisovalerate dehydrogenase E1 component: ACK8CO_11175.
  Links Thiamin diphosphate + 4-Methyl-2-oxopentanoate and 3-Methyl-1-hydroxybutyl-ThPP. 4-Methyl-2-oxopentanoate + Thiamin diphosphate <=> 3-Methyl-1-hydroxybutyl-ThPP + CO2 (R07601, EC 1.2.4.4). Catalysed by 2-oxoisovalerate dehydrogenase E1 component: ACK8CO_11175.
  Links 3-Methyl-1-hydroxybutyl-ThPP + Enzyme N6-(lipoyl)lysine and Thiamin diphosphate + [Dihydrolipoyllysine-residue (2-methylpropanoyl)transferase] S-(3-methylbutanoyl)dihydrolipoyllysine. 3-Methyl-1-hydroxybutyl-ThPP + Enzyme N6-(lipoyl)lysine <=> [Dihydrolipoyllysine-residue (2-methylpropanoyl)transferase] S-(3-methylbutanoyl)dihydrolipoyllysine + Thiamin diphosphate (R07602, EC 1.2.4.4). Catalysed by 2-oxoisovalerate dehydrogenase E1 component: ACK8CO_11175.
  Links Thiamin diphosphate + (S)-3-Methyl-2-oxopentanoic acid and 2-Methyl-1-hydroxybutyl-ThPP. (S)-3-Methyl-2-oxopentanoic acid + Thiamin diphosphate <=> 2-Methyl-1-hydroxybutyl-ThPP + CO2 (R07603, EC 1.2.4.4). Catalysed by 2-oxoisovalerate dehydrogenase E1 component: ACK8CO_11175.
  Links 2-Methyl-1-hydroxybutyl-ThPP + Enzyme N6-(lipoyl)lysine and Thiamin diphosphate + [Dihydrolipoyllysine-residue (2-methylpropanoyl)transferase] S-(2-methylbutanoyl)dihydrolipoyllysine. 2-Methyl-1-hydroxybutyl-ThPP + Enzyme N6-(lipoyl)lysine <=> [Dihydrolipoyllysine-residue (2-methylpropanoyl)transferase] S-(2-methylbutanoyl)dihydrolipoyllysine + Thiamin diphosphate (R07604, EC 1.2.4.4). Catalysed by 2-oxoisovalerate dehydrogenase E1 component: ACK8CO_11175.
  [Dihydrolipoyllysine-residue succinyltransferase] S-glutaryldihydrolipoyllysine => Enzyme N6-(dihydrolipoyl)lysine + Glutaryl-CoA. Glutaryl-CoA + Enzyme N6-(dihydrolipoyl)lysine <=> CoA + [Dihydrolipoyllysine-residue succinyltransferase] S-glutaryldihydrolipoyllysine (R02571, EC 2.3.1.61). Catalysed by 2-oxoglutarate dehydrogenase E2 component (dihydrolipoamide succinyltransferase): odhB (ACK8CO_14000).
  [Dihydrolipoyllysine-residue succinyltransferase] S-succinyldihydrolipoyllysine => Succinyl-CoA + Enzyme N6-(dihydrolipoyl)lysine. Succinyl-CoA + Enzyme N6-(dihydrolipoyl)lysine <=> CoA + [Dihydrolipoyllysine-residue succinyltransferase] S-succinyldihydrolipoyllysine (R02570, EC 2.3.1.61). Catalysed by 2-oxoglutarate dehydrogenase E2 component (dihydrolipoamide succinyltransferase): odhB.

The pathway described above: Lipoic acid metabolism - Rhodovulum sp. HP10
KEGG pathway rhov00785
Class: Metabolism > Metabolism of cofactors and vitamins

Modules complete in this genome
  Glycine cleavage system (M00621)
  Pyruvate oxidation, pyruvate => acetyl-CoA (M00307)
  Lipoic acid biosynthesis, plants and bacteria, octanoyl-ACP => dihydrolipoyl-E2/H (M00881)
